Glyoxylate and dicarboxylate metabolism in an organism or community that the file does not name
Subsystem of bin21.fa_assembly.RAST.mdl (vicru93/Community-scale-metabolic-modelling-in-AD), a genome-scale metabolic model of an organism or community that the file does not name. It holds 5 reactions and 2 genes.
The model file names no subsystems; reactions are grouped by the subsystem or pathway that their identifiers have in BiGG, VMH, KEGG or MetaCyc, so a group may be only a fragment of its pathway.

1. 4-hydroxy-2-oxoglutarate glyoxylate-lyase (pyruvate-forming), EC 4.1.3.42, 4.1.3.16
   4-Hydroxy-2-oxoglutarate <=> Pyruvate + Glyoxalate  (cytosol)
   Genes: bin21.fa_assembly.RAST.CDS.1472

2. Glycolate:NADP+ oxidoreductase, EC 1.1.1.26, 1.1.1.79
   NADPH + Glyoxalate + H+ => NADP + Glycolate  (cytosol)
   Genes: bin21.fa_assembly.RAST.CDS.1038 or bin21.fa_assembly.RAST.CDS.1038

3. Glycolate:NAD+ oxidoreductase, EC 1.1.1.26, 1.1.99.14, 1.1.1.29
   NADH + Glyoxalate + H+ => NAD + Glycolate  (cytosol)
   Genes: bin21.fa_assembly.RAST.CDS.1038

4. glycolaldehyde:NAD+ oxidoreductase, EC 1.2.1.21
   H2O + NAD + Glycolaldehyde => NADH + 2 H+ + Glycolate  (cytosol)

5. 10-Formyltetrahydrofolate amidohydrolase, EC 3.5.1.10
   H2O + 10-Formyltetrahydrofolate => Formate + H+ + Tetrahydrofolate  (cytosol)